Path2Models BMID000000142453: Pyruvate metabolism
Organism: Alteromonas macleodii (strain Black Sea 11)
36 reactions and 44 genes.
The model assigns no subsystems; reactions are grouped by the KEGG pathway of their KEGG reaction, so a group may be only a fragment of its pathway. Arrows are two-way because the pipeline did not curate directions.

- CoA + acetoacetyl-CoA(4-) <=> 2 acetyl-CoA(4-) in the intracellular. Acetyl-CoA:acetyl-CoA C-acetyltransferase (EC 2.3.1.16, 2.3.1.9), encoded by AMBLS11_07660 or AMBLS11_07985.
- dihydrolipoylprotein + acetyl-CoA(4-) <=> CoA + [Dihydrolipoyllysine-residue acetyltransferase] S-acetyldihydrolipoyllysine in the intracellular. acetyl-CoA:enzyme N6-(dihydrolipoyl)lysine S-acetyltransferase (EC 2.3.1.12), encoded by AMBLS11_13925 or AMBLS11_13920 or AMBLS11_13930.
- H(+) + [Dihydrolipoyllysine-residue acetyltransferase] S-acetyldihydrolipoyllysine + Thiamine diphosphate <=> 2-Hydroxyethyl-ThPP + Enzyme N6-(lipoyl)lysine in the intracellular. R03270 (EC 1.2.4.1), encoded by AMBLS11_13930 or AMBLS11_13920 or AMBLS11_13925.
- H(+) + H(+) + pyruvate + Thiamine diphosphate <=> CO(2) + 2-Hydroxyethyl-ThPP in the intracellular. pyruvate:thiamin diphosphate acetaldehydetransferase (decarboxylating) (EC 1.2.4.1, 2.2.1.6, 4.1.1.1), encoded by AMBLS11_13930 or AMBLS11_02260 or AMBLS11_02265 or AMBLS11_17250 or AMBLS11_13920 or AMBLS11_13925.
- CO(2) + ADP + phosphoenolpyruvate <=> ATP + oxaloacetate in the intracellular. ATP:oxaloacetate carboxy-lyase (transphosphorylating;phosphoenolpyruvate-forming) (EC 4.1.1.49), encoded by AMBLS11_18210 or AMBLS11_15960.
- H(+) + NADH(2-) + oxaloacetate <=> NAD(+) + (S)-malate in the intracellular. (S)-malate:NAD+ oxidoreductase (EC 1.1.1.299, 1.1.1.37, 1.1.1.38), encoded by AMBLS11_15970.
- H2O + fumarate(2-) <=> (S)-malate in the intracellular. (S)-malate hydro-lyase (fumarate-forming) (EC 4.2.1.2), encoded by AMBLS11_14770.
- NAD(+) + (S)-malate <=> NADH(2-) + CO(2) + pyruvate in the intracellular. (S)-malate:NAD+ oxidoreductase (decarboxylating) (EC 1.1.1.38, 1.1.1.39, 1.1.1.40, 4.1.1.3), encoded by AMBLS11_02045 or AMBLS11_16715.
- H(+) + oxaloacetate + phosphate <=> CO(2) + H2O + phosphoenolpyruvate in the intracellular. phosphate:oxaloacetate carboxy-lyase (adding phosphate;phosphoenolpyruvate-forming) (EC 4.1.1.31), encoded by AMBLS11_15960 or AMBLS11_18210.
- H(+) + oxaloacetate <=> CO(2) + pyruvate in the intracellular. oxaloacetate carboxy-lyase (pyruvate-forming) (EC 1.1.1.38, 1.1.1.40, 4.1.1.-, 4.1.1.3), encoded by AMBLS11_05185 or AMBLS11_05190 or AMBLS11_05195.
- CO(2) + pyruvate + NADPH <=> NADP(+) + (S)-malate in the intracellular. (S)-Malate:NADP+ oxidoreductase(oxaloacetate-decarboxylating) (EC 1.1.1.38, 1.1.1.39, 1.1.1.40, 4.1.1.3), encoded by AMBLS11_16715.
- H2O + acetyl-CoA(4-) + glyoxylate <=> H(+) + CoA + (S)-malate in the intracellular. acetyl-CoA:glyoxylate C-acetyltransferase (thioester-hydrolysing, carboxymethyl-forming) (EC 2.3.3.9, 4.1.3.2), encoded by AMBLS11_13065.
- pyruvate + (S)-malate <=> (S)-lactate + oxaloacetate in the intracellular. (S)-Lactate:oxaloacetate oxidoreductase (EC 1.1.99.7), encoded by AMBLS11_15360.
- 2 H(+) + pyruvate + 2 ferrocytochrome c <=> (S)-lactate + 2 ferricytochrome c in the intracellular. (S)-Lactate:ferricytochrome-c 2-oxidoreductase (EC 1.1.2.3), encoded by AMBLS11_15360.
- H(+) + NADH(2-) + pyruvate <=> (S)-lactate + NAD(+) in the intracellular. (S)-Lactate:NAD+ oxidoreductase (EC 1.1.1.27), encoded by AMBLS11_15360.
- H(+) + NADH(2-) + Enzyme N6-(lipoyl)lysine <=> dihydrolipoylprotein + NAD(+) in the intracellular. enzyme N6-(dihydrolipoyl)lysine:NAD+ oxidoreductase (EC 1.8.1.4), encoded by AMBLS11_13920 or AMBLS11_08910 or AMBLS11_08915 or AMBLS11_09275 or AMBLS11_09280 or AMBLS11_09285 or AMBLS11_13925 or AMBLS11_13930.
- H(+) + NADH(2-) + pyruvate <=> (R)-lactate + NAD(+) in the intracellular. (R)-Lactate:NAD+ oxidoreductase (EC 1.1.1.28), encoded by AMBLS11_09045 or AMBLS11_12065 or AMBLS11_15365.
- H(+) + oxaloacetate + GTP <=> CO(2) + GDP(2-) + phosphoenolpyruvate in the intracellular. GTP:oxaloacetate carboxy-lyase (adding GTP;phosphoenolpyruvate-forming) (EC 4.1.1.32), encoded by AMBLS11_15960 or AMBLS11_18210.
- H(+) + CO(2) + reduced ferredoxin + acetyl-CoA(4-) <=> CoA + oxidized ferredoxin + pyruvate in the intracellular. pyruvate:ferredoxin 2-oxidoreductase (CoA-acetylating) (EC 1.2.7.-, 1.2.7.1), encoded by AMBLS11_13920 or AMBLS11_13925 or AMBLS11_13930.
- pyruvate + ATP <=> H(+) + ADP + phosphoenolpyruvate in the intracellular. ATP:pyruvate 2-O-phosphotransferase (EC 2.7.1.40), encoded by AMBLS11_11050 or AMBLS11_12880 or AMBLS11_08300.
- H2O + pyruvate + ATP <=> 2 H(+) + AMP + phosphoenolpyruvate + phosphate in the intracellular. ATP:pyruvate,water phosphotransferase (EC 2.7.9.2), encoded by AMBLS11_08300 or AMBLS11_11050.
- pyruvate + ribonucleoside triphosphate <=> ribonucleoside diphosphate + phosphoenolpyruvate in the intracellular. NTP:pyruvate O2-phosphotransferase (EC 2.7.1.40), encoded by AMBLS11_11050 or AMBLS11_08300.
- H(+) + CO(2) + phosphoenolpyruvate + IDP <=> ITP(3-) + oxaloacetate in the intracellular. ITP:oxaloacetate carboxy-lyase (adding ITP; phosphoenolpyruvate-forming) (EC 4.1.1.32, 4.1.1.49), encoded by AMBLS11_15960 or AMBLS11_18210.
- pyruvate + ATP + bicarbonate <=> H(+) + oxaloacetate + ADP + phosphate in the intracellular. Pyruvate:carbon-dioxide ligase (ADP-forming) (EC 6.4.1.1), encoded by AMBLS11_05185 or AMBLS11_05190 or AMBLS11_05195.
- H(+) + oxaloacetate + NADPH <=> NADP(+) + (S)-malate in the intracellular. (S)-malate:NADP+ oxidoreductase (EC 1.1.1.299, 1.1.1.82), encoded by AMBLS11_15970.
- CoA + pyruvate <=> acetyl-CoA(4-) + formate in the intracellular. Acetyl-CoA:formate C-acetyltransferase (EC 1.97.1.4, 2.3.1.54), encoded by AMBLS11_13920 or AMBLS11_13925 or AMBLS11_13930.
- H2O + acetyl-CoA(4-) + 3-methyl-2-oxobutanoate <=> H(+) + CoA + (2S)-2-isopropylmalate(2-) in the intracellular. acetyl-CoA:3-methyl-2-oxobutanoate C-acetyltransferase (thioester-hydrolysing, carboxymethyl-forming) (EC 2.3.3.13, 4.1.3.12), encoded by AMBLS11_04245.
- CoA + acetyl phosphate(2-) <=> acetyl-CoA(4-) + phosphate in the intracellular. acetyl-CoA:phosphate acetyltransferase (EC 2.3.1.8), encoded by AMBLS11_06745.
- H(+) + AMP + acetyl-CoA(4-) <=> CoA + acetyl AMP in the intracellular. acetyl adenylate:CoA acetyltransferase (EC 6.2.1.1), encoded by AMBLS11_16090.
- H(+) + acetate + ATP <=> diphosphate(3-) + acetyl AMP in the intracellular. ATP:acetate adenylyltransferase (EC 6.2.1.1), encoded by AMBLS11_16090.
- acetyl phosphate(2-) + phosphate <=> diphosphate(3-) + acetate in the intracellular. diphosphate:acetate phosphotransferase (EC 2.7.2.12), encoded by AMBLS11_06740.
- acetyl phosphate(2-) + ADP <=> acetate + ATP in the intracellular. ATP:acetate phosphotransferase (EC 2.7.2.1, 2.7.2.15), encoded by AMBLS11_06740.
- CoA + acetate + ATP <=> acetyl-CoA(4-) + ADP + phosphate in the intracellular. Acetate:CoA ligase (ADP-forming) (EC 6.2.1.13), encoded by AMBLS11_16090.
- H(+) + malonyl-CoA(5-) + ADP + phosphate <=> acetyl-CoA(4-) + ATP + bicarbonate in the intracellular. Acetyl-CoA:carbon-dioxide ligase (ADP-forming) (EC 6.4.1.2), encoded by AMBLS11_04630 or AMBLS11_11480 or AMBLS11_18075 or AMBLS11_18080.
- methylglyoxal + glutathione <=> (R)-S-lactoylglutathionate(1-) in the intracellular. (R)-S-Lactoylglutathione methylglyoxal-lyase (isomerizing) (EC 4.4.1.5), encoded by AMBLS11_05670 or AMBLS11_13470.
- succinate(2-) + Ubiquinone <=> Ubiquinol + fumarate(2-) in the intracellular. Succinate:ubiquinone oxidoreductase (EC 1.3.5.1), encoded by AMBLS11_08890 or AMBLS11_08895 or AMBLS11_08900 or AMBLS11_08905.

Genes: AMBLS11_13930, AMBLS11_02260, AMBLS11_02265, AMBLS11_17250, AMBLS11_13920, AMBLS11_13925, AMBLS11_11050, AMBLS11_12880, AMBLS11_08300, AMBLS11_08910, AMBLS11_08915, AMBLS11_09275, AMBLS11_09280, AMBLS11_09285, AMBLS11_18210, AMBLS11_15960, AMBLS11_14770, AMBLS11_15970, AMBLS11_07660, AMBLS11_07985, AMBLS11_04245, AMBLS11_06745, AMBLS11_06740, AMBLS11_05670, AMBLS11_13470, AMBLS11_09045, AMBLS11_12065, AMBLS11_15365, AMBLS11_05185, AMBLS11_05190, AMBLS11_05195, AMBLS11_02045, AMBLS11_16715, AMBLS11_13065, AMBLS11_15360, AMBLS11_16090, AMBLS11_04630, AMBLS11_11480, AMBLS11_18075, AMBLS11_18080, AMBLS11_08890, AMBLS11_08895, AMBLS11_08900, AMBLS11_08905